One subsystem of 1313.39228 (emmamglass/PATHGENN), a genome-scale metabolic model of an organism or community that the file does not name: 27 reactions and 38 genes.
The model file names no subsystems; reactions are grouped by the subsystem or pathway that their identifiers have in BiGG, VMH, KEGG or MetaCyc, so a group may be only a fragment of its pathway.
The model names genes by KEGG entries, such as snx:SPNOXC19020. These are probably homologs, not this organism's own genes.

1. ALCOHOL-DEHYDROG-RXN, EC 1.1.1.1, 1.1.1.71
   Ethanol + NAD ⇌ Acetaldehyde + NADH + H+  (cytosol)
   Genes: snx:SPNOXC19020 or spn:SP_1855 or std:SPPN_10495 or spd:SPD_1834 or spn:SP_0285

2. Phosphoglucomutase, EC 5.4.2.2, 5.4.2.5
   Glucose-1-phosphate ⇌ D-glucose-6-phosphate  (cytosol)
   Genes: salx:SALLE_v1c03860 or spn:SP_1498

3. Glucose-6-Phosphate Isomerase, EC 5.1.3.15, 5.3.1.9
   D-glucose-6-phosphate ⇌ beta-D-Glucose 6-phosphate  (cytosol)
   Genes: snt:SPT_2081

4. Salicin 6-phosphate glucohydrolase, EC 3.2.1.86
   Salicin-6P + H2O ⇌ Saligenin + beta-D-Glucose 6-phosphate  (cytosol)
   Genes: sof:NCTC11214_02786 or sni:INV104_02240 or snt:SPT_0751 or spn:SP_0578

5. Arbutin 6-phosphate glucohydrolase, EC 3.2.1.86
   Arbutin-6P + H2O ⇌ Quinol + beta-D-Glucose 6-phosphate  (cytosol)
   Genes: sof:NCTC11214_02786 or sni:INV104_02240 or snt:SPT_0751 or spn:SP_0578

6. Glucokinase, EC 2.7.1.1, 2.7.1.2
   ATP + beta-D-Glucose ⇌ ADP + H+ + beta-D-Glucose 6-phosphate  (cytosol)
   Genes: sui:SSUJS14_0202 or myl:C3E77_01360 or fmo:C4N19_01680 or spd:SPD_0580 or cbe:Cbei_4565

7. Glucose-6-Phosphate Isomerase, EC 5.3.1.9
   beta-D-Glucose 6-phosphate ⇌ D-fructose-6-phosphate  (cytosol)
   Genes: snt:SPT_2081

8. ATP:alpha-D-glucose 6-phosphotransferase, EC 2.7.1.1, 2.7.1.2
   ATP + ALPHA-D-GLUCOSE ⇌ ADP + H+ + 6-O-phosphonato-alpha-D-glucopyranose  (cytosol)
   Genes: sui:SSUJS14_0202 or myl:C3E77_01360 or fmo:C4N19_01680 or spd:SPD_0580 or cbe:Cbei_4565

9. RXN-6182, EC 5.3.1.9
   6-O-phosphonato-alpha-D-glucopyranose ⇌ 6-O-phosphonato-beta-D-fructofuranose  (cytosol)
   Genes: snt:SPT_2081

10. 6-phosphofructokinase, EC 2.7.1.11
   ATP + 6-O-phosphonato-beta-D-fructofuranose ⇌ ADP + H+ + 1,6-di-O-phosphonato-beta-D-fructofuranose  (cytosol)
   Genes: spx:SPG_0822

11. 1,6-Diphosphofructose aldolase, EC 4.1.2.13
   1,6-di-O-phosphonato-beta-D-fructofuranose ⇌ Glycerone-phosphate + Glyceraldehyde3-phosphate  (cytosol)
   Genes: spn:SP_0605

12. Triosephosphate Isomerase, EC 5.3.1.1
   Glyceraldehyde3-phosphate ⇌ Glycerone-phosphate  (cytosol)
   Genes: spn:SP_1574

13. D-glyceraldehyde 3-phosphate:NADP+ oxidoreductase, EC 1.2.1.9
   H2O + NADP + Glyceraldehyde3-phosphate ⇌ NADPH + 2 H+ + 3-Phosphoglycerate  (cytosol)
   Genes: spd:SPD_1004

14. 2-Phospho-D-glycerate 2,3-phosphomutase, EC 5.4.2.1, 5.4.2.11, 5.4.2.12
   3-Phosphoglycerate ⇌ 2-Phospho-D-glycerate  (cytosol)
   Genes: spw:SPCG_1628

15. 14-3-2-protein, EC 4.2.1.11
   2-Phospho-D-glycerate ⇌ H2O + Phosphoenolpyruvate  (cytosol)
   Genes: spn:SP_1128

16. ATP:pyruvate 2-O-phosphotransferase, EC 2.7.1.40
   ADP + Phosphoenolpyruvate + H+ ⇌ ATP + Pyruvate  (cytosol)
   Genes: spv:SPH_1004

17. pyruvate dehydrogenase E1 component alpha subunit, EC 1.2.4.1, 2.2.1.6, 4.1.1.1
   Pyruvate + TPP + H+ → CO2 + 2-Hydroxyethyl-ThPP  (cytosol)
   Genes: spn:SP_0446 or spn:SP_1163 or spn:SP_1164 or spn:SP_0445

18. 2-(alpha-Hydroxyethyl)thiamine diphosphate:lipoamide, EC 1.2.4.1
   Lipoamide + 2-Hydroxyethyl-ThPP ⇌ TPP + S-Acetyldihydrolipoamide  (cytosol)
   Genes: spn:SP_1163 or spn:SP_1164

19. DIHYDLIPACETRANS-RXN, EC 2.3.1.12
   Dihydrolipoamide + Acetyl-CoA ⇌ S-Acetyldihydrolipoamide + CoA  (cytosol)
   Genes: sne:SPN23F10660

20. (S)-Lactate:NAD+ oxidoreductase, EC 1.1.1.27
   L-Lactate + NAD ⇌ NADH + Pyruvate + H+  (cytosol)
   Genes: spn:SP_1220

21. 3-PGK, EC 2.7.2.3
   ATP + 3-Phosphoglycerate ⇌ 1,3-Bisphospho-D-glycerate + ADP  (cytosol)
   Genes: dsd:GD606_04755 or spw:SPCG_0477

22. 3-phosphoglyceraldehyde dehydrogenase, EC 1.2.1.12, 1.2.1.59
   NAD + Phosphate + Glyceraldehyde3-phosphate ⇌ NADH + H+ + 1,3-Bisphospho-D-glycerate  (cytosol)
   Genes: sjj:SPJ_2020

23. Protein-N(pai)-phosphohistidine:sugar N(pai)-phosphotransferase, EC 2.7.1.69
   Protein N-pros-phosphohistidine + ALPHA-D-GLUCOSE ⇌ Protein histidine + 6-O-phosphonato-alpha-D-glucopyranose  (cytosol)
   Genes: sjj:SPJ_1578

24. Protein-N(pai)-phosphohistidine:sugar N(pai)-phosphotransferase, EC 2.7.1.69
   Ursin + Protein N-pros-phosphohistidine ⇌ Arbutin-6P + Protein histidine  (cytosol)
   Genes: cbei:LF65_00757

25. Protein-N(pai)-phosphohistidine:sugar N(pai)-phosphotransferase, EC 2.7.1.69
   Salicin + Protein N-pros-phosphohistidine ⇌ Salicin-6P + Protein histidine  (cytosol)
   Genes: cbei:LF65_00757

26. Enzyme N6-(Dihydrolipoyl)Lysine:Nad+ Oxidoreductase; Dihydrolipoyl Dehydrogenase, EC 1.8.1.4
   Dihydrolipoamide-E + NAD ⇌ Enzyme N6-(lipoyl)lysine + NADH + H+  (cytosol)
   Genes: spp:SPP_1204

27. Aldose 1-epimerase, EC 5.1.3.3
   D-Glucose ⇌ beta-D-Glucose  (cytosol)
   Genes: ssv:SSU98_0443 or spn:SP_0066

Genes: snx:SPNOXC19020, spn:SP_1855, std:SPPN_10495, spd:SPD_1834, spn:SP_0285, sof:NCTC11214_02786, sni:INV104_02240, snt:SPT_0751, spn:SP_0578, salx:SALLE_v1c03860, spn:SP_1498, sui:SSUJS14_0202, myl:C3E77_01360, fmo:C4N19_01680, spd:SPD_0580, cbe:Cbei_4565, spv:SPH_1004, snt:SPT_2081, spw:SPCG_1628, spn:SP_0446, spn:SP_1163, spn:SP_1164, spn:SP_0445, sjj:SPJ_1578, spn:SP_1574, dsd:GD606_04755, spw:SPCG_0477, sne:SPN23F10660, spp:SPP_1204, cbei:LF65_00757, spd:SPD_1004, spn:SP_1220, ssv:SSU98_0443, spn:SP_0066, spn:SP_0605, spx:SPG_0822, spn:SP_1128, sjj:SPJ_2020

Subsystem: Glycolysis / Gluconeogenesis